xanthine and xanthosine salvage in an organism or community that the file does not name
Subsystem of Mada85 (Talon-Jost/SynCom), a genome-scale metabolic model of an organism or community that the file does not name. It holds 13 reactions and 2 genes.

1. Adenosine:phosphate alpha-D-ribosyltransferase (rxn01138_c0), EC 2.4.2.1
   Phosphate + Adenosine ⇌ Adenine + Ribose 1-phosphate  (cytosol)
   Genes: gnl_DSMZ_unitig_0_quiver_consensus_2405958_2406749

2. Deoxyadenosine:orthophosphate ribosyltransferase (rxn01859_c0), EC 2.4.2.1
   Phosphate + Deoxyadenosine ⇌ Adenine + deoxyribose-1-phosphate  (cytosol)
   Genes: gnl_DSMZ_unitig_0_quiver_consensus_2405958_2406749

3. Deoxyguanosine:orthophosphate ribosyltransferase (rxn01446_c0), EC 2.4.2.2, 2.4.2.4
   Phosphate + Deoxyguanosine ⇌ Guanine + deoxyribose-1-phosphate  (cytosol)
   Genes: gnl_DSMZ_unitig_0_quiver_consensus_2405958_2406749 or gnl_DSMZ_unitig_0_quiver_consensus_2413443_2412280

4. GMP:diphosphate 5-phospho-alpha-D-ribosyltransferase (rxn00915_c0), EC 2.4.2.8
   PRPP + Guanine → PPi + H+ + GMP  (cytosol)

5. guanosine:phosphate alpha-D-ribosyltransferase (rxn01548_c0), EC 2.4.2.1
   Phosphate + Guanosine ⇌ Ribose 1-phosphate + Guanine  (cytosol)
   Genes: gnl_DSMZ_unitig_0_quiver_consensus_2405958_2406749

6. inosine:phosphate alpha-D-ribosyltransferase (rxn01358_c0), EC 2.4.2.1
   Phosphate + Inosine ⇌ Ribose 1-phosphate + HYXN  (cytosol)
   Genes: gnl_DSMZ_unitig_0_quiver_consensus_2405958_2406749

7. Deoxyinosine:orthophosphate ribosyltransferase (rxn01985_c0), EC 2.4.2.2, 2.4.2.4
   Phosphate + Deoxyinosine ⇌ HYXN + deoxyribose-1-phosphate  (cytosol)
   Genes: gnl_DSMZ_unitig_0_quiver_consensus_2405958_2406749 or gnl_DSMZ_unitig_0_quiver_consensus_2413443_2412280

8. deoxyuridine:orthophosphate 2-deoxy-D-ribosyltransferase (rxn01799_c0), EC 2.4.2.2, 2.4.2.4
   Phosphate + Deoxyuridine ⇌ Uracil + deoxyribose-1-phosphate  (cytosol)
   Genes: gnl_DSMZ_unitig_0_quiver_consensus_2405958_2406749 or gnl_DSMZ_unitig_0_quiver_consensus_2413443_2412280

9. purine-nucleoside:phosphate ribosyltransferase (rxn01684_c0), EC 2.4.2.1
   Phosphate + Nebularine ⇌ Ribose 1-phosphate + Purine  (cytosol)
   Genes: gnl_DSMZ_unitig_0_quiver_consensus_2405958_2406749

10. N-Ribosylnicotinamide:orthophosphate ribosyltransferase (rxn01646_c0), EC 2.4.2.1
   Phosphate + N-Ribosylnicotinamide → H+ + Ribose 1-phosphate + Nicotinamide  (cytosol)
   Genes: gnl_DSMZ_unitig_0_quiver_consensus_2405958_2406749

11. Nicotinate D-ribonucleoside:orthophosphate ribosyltransferase (rxn01647_c0), EC 2.4.2.1
   Phosphate + Nicotinate D-ribonucleoside → H+ + Ribose 1-phosphate + Niacin  (cytosol)
   Genes: gnl_DSMZ_unitig_0_quiver_consensus_2405958_2406749

12. Xanthosine:orthophosphate ribosyltransferase (rxn01649_c0), EC 2.4.2.1
   Phosphate + Xanthosine → Ribose 1-phosphate + XAN  (cytosol)
   Genes: gnl_DSMZ_unitig_0_quiver_consensus_2405958_2406749

13. XMP:pyrophosphate phosphoribosyltransferase (rxn01544_c0), EC 2.4.2.8
   PRPP + XAN → PPi + H+ + XMP  (cytosol)

Genes: gnl_DSMZ_unitig_0_quiver_consensus_2405958_2406749, gnl_DSMZ_unitig_0_quiver_consensus_2413443_2412280